Aromatic Compound degradation in an organism or community that the file does not name
Subsystem of CP045349 (sDiegoMart/coralme), a genome-scale metabolic model of an organism or community that the file does not name. It holds 3 reactions and 2 genes.
The model file names no subsystems; reactions are grouped by the subsystem or pathway that their identifiers have in BiGG, VMH, KEGG or MetaCyc, so a group may be only a fragment of its pathway.

reaction | equation | compartment | EC | gene rule | PMID
CREStex: P-cresol transport vis diffusion (extra-organism to periplasm) | P-Cresol [periplasm] <-> P-Cresol [extracellular space] | several | - | - | -
BZALDH: Benzyl alcohol dehydrogenase | NAD+ + Benzyl alcohol -> H+ + NADH + Benzaldehyde | cytosol | 1.1.1.1, 1.1.1.21, 1.1.1.90 | pWW0_128 | -
BZDH: Benzaldehyde dehydrogenase | H2O + NAD+ + Benzaldehyde -> 2 H+ + NADH + Benzoate | cytosol | 1.2.1.28, 1.2.1.29 | pWW0_131 | -

Genes: pWW0_128, pWW0_131